Fatty acid biosynthesis in Lactobacillus amylolyticus DSM 11664
Subsystem of Lactobacillus amylolyticus DSM 11664 (Tjmoutinho/Lactobacillus), a genome-scale metabolic model of Lactobacillus amylolyticus DSM 11664. It holds 18 reactions and 4 genes.
The model file names no subsystems; reactions are grouped by the subsystem or pathway that their identifiers have in BiGG, VMH, KEGG or MetaCyc, so a group may be only a fragment of its pathway.

1. Dodecanoyl-[acyl-carrier protein]:malonyl-CoA C-acyltransferase(decarboxylating, oxoacyl- and enoyl-reducing), EC 1.3.1.9, 2.3.1.86
   NADH + 2 H+ + (2E)-Dodecenoyl-[acp] -> NAD + Dodecanoyl-ACP  (cytosol)
   Genes: 585524_._3_._peg_._210

2. dodecanoyl-[acyl-carrier-protein]:malonyl-[acyl-carrier-protein] C-acyltransferase (decarboxylating), EC 2.3.1.179, 2.3.1.180, 2.3.1.41
   Dodecanoyl-ACP + Malonyl-acyl-carrierprotein- -> CO2 + 3-oxotetradecanoyl-acp + ACP  (cytosol)
   Genes: 585524_._3_._peg_._200 and 585524_._3_._peg_._204

3. [Acyl-carrier-protein] acetyltransferase
   CoA + H+ + hexadecanoyl-acp <-> Palmitoyl-CoA + ACP  (cytosol)
   Genes: 585524_._3_._peg_._202

4. Malonyl-CoA:[acyl-carrier-protein] S-malonyltransferase, EC 2.3.1.39, 2.3.1.85, 2.3.1.86
   H+ + Malonyl-CoA + ACP <-> CoA + Malonyl-acyl-carrierprotein-  (cytosol)
   Genes: 585524_._3_._peg_._202

5. butyryl-[acyl-carrier protein]:malonyl-[acyl-carrier-protein] C-acyltransferase (decarboxylating), EC 2.3.1.179, 2.3.1.180, 2.3.1.41
   Butyryl-ACP + Malonyl-acyl-carrierprotein- -> CO2 + 3-Oxohexanoyl-[acp] + ACP  (cytosol)
   Genes: 585524_._3_._peg_._200 and 585524_._3_._peg_._204

6. acetyl-CoA:[acyl-carrier-protein] S-acetyltransferase, EC 2.3.1.179, 2.3.1.180, 2.3.1.38
   Acetyl-CoA + ACP <-> CoA + Acetyl-ACP  (cytosol)
   Genes: 585524_._3_._peg_._200 and 585524_._3_._peg_._204

7. Acyl-[acyl-carrier-protein]:malonyl-[acyl-carrier-protein] C-acyltransferase (decarboxylating), EC 2.3.1.179, 2.3.1.180, 2.3.1.41
   Malonyl-acyl-carrierprotein- + Acetyl-ACP -> CO2 + Acetoacetyl-ACP + ACP  (cytosol)
   Genes: 585524_._3_._peg_._200 and 585524_._3_._peg_._204

8. hexanoyl-[acyl-carrier protein]:malonyl-[acyl-carrier-protein] C-acyltransferase (decarboxylating), EC 2.3.1.179, 2.3.1.180, 2.3.1.41
   H+ + Hexanoyl-ACP + Malonyl-acyl-carrierprotein- -> CO2 + 3-oxooctanoyl-acp + ACP  (cytosol)
   Genes: 585524_._3_._peg_._200 and 585524_._3_._peg_._204

9. Decanoyl-[acyl-carrier protein]:malonyl-[acyl-carrier-protein] C-acyltransferase (decarboxylating), EC 2.3.1.179, 2.3.1.180, 2.3.1.41
   Decanoyl-ACP + Malonyl-acyl-carrierprotein- -> CO2 + 3-oxododecanoyl-acp + ACP  (cytosol)
   Genes: 585524_._3_._peg_._200 and 585524_._3_._peg_._204

10. Tetradecanoyl-[acyl-carrier protein]:malonyl-[acyl-carrier-protein] C-acyltransferase (decarboxylating), EC 2.3.1.179, 2.3.1.180, 2.3.1.41
   Myristoyl-ACP + Malonyl-acyl-carrierprotein- -> CO2 + 3-oxohexadecanoyl-acp + ACP  (cytosol)
   Genes: 585524_._3_._peg_._200 and 585524_._3_._peg_._204

11. Octanoyl-[acyl-carrier protein]:malonyl-[acyl-carrier-protein] C-acyltransferase (decarboxylating), EC 2.3.1.179, 2.3.1.180, 2.3.1.41
   Octanoyl-ACP + Malonyl-acyl-carrierprotein- -> CO2 + 3-oxodecanoyl-acp + ACP  (cytosol)
   Genes: 585524_._3_._peg_._200 and 585524_._3_._peg_._204

12. Decanoyl-[acyl-carrier protein]:malonyl-CoA C-acyltransferase(decarboxylating, oxoacyl- and enoyl-reducing), EC 1.3.1.9, 2.3.1.86
   NADH + 2 H+ + (2E)-Decenoyl-[acp] -> NAD + Decanoyl-ACP  (cytosol)
   Genes: 585524_._3_._peg_._210

13. Butyryl-[acyl-carrier protein]:malonyl-CoA C-acyltransferase(decarboxylating, oxoacyl- and enoyl-reducing), EC 1.3.1.9, 2.3.1.86
   NADH + 2 H+ + But-2-enoyl-[acyl-carrier protein] -> NAD + Butyryl-ACP  (cytosol)
   Genes: 585524_._3_._peg_._210

14. rxn07579, EC 1.3.1.-, 1.3.1.9
   NADH + H+ + (2E)-Octadecenoyl-[acp] <-> NAD + Stearoyl-[acyl-carrier protein]  (cytosol)
   Genes: 585524_._3_._peg_._210

15. Octanoyl-[acyl-carrier protein]:malonyl-CoA C-acyltransferase(decarboxylating, oxoacyl- and enoyl-reducing), EC 1.3.1.9, 2.3.1.86
   NADH + H+ + (2E)-Octenoyl-[acp] -> NAD + Octanoyl-ACP  (cytosol)
   Genes: 585524_._3_._peg_._210

16. Hexadecanoyl-[acyl-carrier protein]:malonyl-CoA C-acyltransferase(decarboxylating, oxoacyl- and enoyl-reducing), EC 1.3.1.9, 2.3.1.86
   NADH + H+ + (2E)-Hexadecenoyl-[acp] -> NAD + hexadecanoyl-acp  (cytosol)
   Genes: 585524_._3_._peg_._210

17. Tetradecanoyl-[acyl-carrier protein]:malonyl-CoA C-acyltransferase(decarboxylating, oxoacyl- and enoyl-reducing), EC 1.3.1.9, 2.3.1.86
   NADH + 2 H+ + (2E)-Tetradecenoyl-[acp] -> NAD + Myristoyl-ACP  (cytosol)
   Genes: 585524_._3_._peg_._210

18. Hexanoyl-[acyl-carrier protein]:malonyl-CoA C-acyltransferase(decarboxylating, oxoacyl- and enoyl-reducing), EC 1.3.1.9, 2.3.1.86
   NADH + H+ + (2E)-Hexenoyl-[acp] -> NAD + Hexanoyl-ACP  (cytosol)
   Genes: 585524_._3_._peg_._210

Genes: 585524_._3_._peg_._200, 585524_._3_._peg_._204, 585524_._3_._peg_._210, 585524_._3_._peg_._202